Pathway: Inositol phosphate metabolism - Oceanimonas sp. AH20CE76
KEGG pathway ocj00562
Organism: Oceanimonas sp. AH20CE76 (Prokaryotes > Bacteria > other Gammaproteobacteria > Oceanimonas)
Projected from a reference pathway through KEGG orthologs, so not all of it need apply to this organism.
Only part of this genome's gene assignments is listed here.
Class: Metabolism > Carbohydrate metabolism

Reactions
- 1D-myo-Inositol 3-phosphate => myo-Inositol. 1D-myo-Inositol 3-phosphate + H2O <=> myo-Inositol + Orthophosphate (R01187, EC 3.1.3.25). Catalysed by myo-inositol-1(or 4)-monophosphatase: suhB (N2M06_11070).
- Inositol 1-phosphate => myo-Inositol. Inositol 1-phosphate + H2O <=> myo-Inositol + Orthophosphate (R01185, EC 3.1.3.25). Catalysed by myo-inositol-1(or 4)-monophosphatase: suhB.
- Glycerone phosphate => D-Glyceraldehyde 3-phosphate. D-Glyceraldehyde 3-phosphate <=> Glycerone phosphate (R01015, EC 5.3.1.1). Catalysed by triosephosphate isomerase (TIM): tpiA (N2M06_07460).
- myo-Inositol 4-phosphate => myo-Inositol. myo-Inositol 4-phosphate + H2O <=> myo-Inositol + Orthophosphate (R01186, EC 3.1.3.25). Catalysed by myo-inositol-1(or 4)-monophosphatase: suhB.
